SRR9206247.asm1 (Gibbons-Lab/2021_microbiome_course_data): PHAs Metabolism
Organism: an organism or community that the file does not name
95 reactions and 3 genes.
The model file names no subsystems; reactions are grouped by the subsystem or pathway that their identifiers have in BiGG, VMH, KEGG or MetaCyc, so a group may be only a fragment of its pathway.

1. 3 Hydroxyacyl ACPCoA Transacylase (3HAACOAT80)
   (R)-3-Hydroxyoctanoyl-[acyl-carrier protein] + CoA <=> Acyl carrier protein + (R)-Hydroxyoctanoyl-CoA  (cytosol)
   MetaNetX MNXR94875

2. 3 hydroxyacyl Coa dehydratase   3R  3 hydroxyoctanoyl CoA (RECOAH3)
   (R)-Hydroxyoctanoyl-CoA <=> H2O + Trans-Oct-2-enoyl-CoA  (cytosol)
   Genes: k141_105_26

3. R hydroxy acyl CoA thioesterase  C80 (RHACOAE80)
   (R)-Hydroxyoctanoyl-CoA + H2O => 3 hydroxyoctanoic acid + CoA + H+  (cytosol)

4. R 3 Hydroxyacid Acyl CoA Synthetase  C80 (ACSPHAC80)
   3 hydroxyoctanoic acid + ATP + CoA => (R)-Hydroxyoctanoyl-CoA + AMP + Diphosphate  (cytosol)
   Genes: k141_96_21

5. 3R  3 Hydroxyacyl CoANADP oxidoreductase (RHACOAR80), EC 1.1.1.36
   3-Oxooctanoyl-CoA + H+ + NADPH <=> (R)-Hydroxyoctanoyl-CoA + NADP+  (cytosol)
   Genes: k141_182_48
   MetaNetX MNXR104024

6. R 3 Hydroxyacid Acyl CoA Synthetase  C40 (ACSPHAC40)
   ATP + (R)-3-Hydroxybutanoate + CoA => (R)-3-Hydroxybutyryl-CoA + AMP + Diphosphate  (cytosol)
   Genes: k141_96_21

7. 3R  3 Hydroxyacyl CoANADP oxidoreductase (RHACOAR100), EC 1.1.1.36
   3-Oxodecanoyl-CoA + H+ + NADPH <=> (R)-Hydroxydecanoyl-CoA + NADP+  (cytosol)
   Genes: k141_182_48
   MetaNetX MNXR104020

8. 3 hydroxyacyl Coa dehydratase   3R  3 hydroxydecanoyl CoA (RECOAH4)
   (R)-Hydroxydecanoyl-CoA <=> Trans-Dec-2-enoyl-CoA + H2O  (cytosol)
   Genes: k141_105_26

9. R hydroxy acyl CoA thioesterase  C100 (RHACOAE100)
   (R)-Hydroxydecanoyl-CoA + H2O => 3 hydroxydecanoic acid + CoA + H+  (cytosol)

10. R 3 Hydroxyacid Acyl CoA Synthetase  C100 (ACSPHAC100)
   3 hydroxydecanoic acid + ATP + CoA => (R)-Hydroxydecanoyl-CoA + AMP + Diphosphate  (cytosol)
   Genes: k141_96_21

11. 3R  3 Hydroxyacyl CoANADP oxidoreductase (RHACOAR101)
   3 oxo 4Z decenoyl CoA + H+ + NADPH <=> 3 Hydroxy 4Z decenoyl CoA + NADP+  (cytosol)
   Genes: k141_182_48

12. 3 hydroxyacyl Coa dehydratase   R  3 hydroxy  4Z  decenyl CoA (RECOAH26)
   3 Hydroxy 4Z decenoyl CoA <=> 2 trans 4 cis decadienoyl CoA + H2O  (cytosol)
   Genes: k141_105_26

13. R hydroxy phenyl acyl CoA thioesterase  C101 (RHACOAEP101)
   3 Hydroxy 4Z decenoyl CoA + H2O => 3 Hydroxy 4Z decenic acid + CoA + H+  (cytosol)

14. R 3 Hydroxyacid Acyl CoA Synthetase  C101 (ACSPHAC101)
   3 Hydroxy 4Z decenic acid + ATP + CoA => 3 Hydroxy 4Z decenoyl CoA + AMP + Diphosphate  (cytosol)
   Genes: k141_96_21

15. R  Hydroxyacyl CoANADP oxidoreductase (RHACOAR120)
   3-Oxododecanoyl-CoA + H+ + NADPH <=> (R)-3-Hydroxydodecanoyl-CoA + NADP+  (cytosol)
   Genes: k141_182_48
   Rhea 45848, 45849; MetaNetX MNXR104021

16. 3 hydroxyacyl Coa dehydratase   3R  3 hydroxydodecanoyl CoA (RECOAH5)
   (R)-3-Hydroxydodecanoyl-CoA <=> Trans-Dodec-2-enoyl-CoA + H2O  (cytosol)
   Genes: k141_105_26

17. R hydroxy acyl CoA thioesterase  C120 (RHACOAE120)
   (R)-3-Hydroxydodecanoyl-CoA + H2O => 3 Hydroxydodecanoic acid + CoA + H+  (cytosol)

18. R 3 Hydroxyacid Acyl CoA Synthetase  C120 (ACSPHAC120)
   3 Hydroxydodecanoic acid + ATP + CoA => (R)-3-Hydroxydodecanoyl-CoA + AMP + Diphosphate  (cytosol)
   Genes: k141_96_21

19. R  Hydroxyacyl CoANADP oxidoreductase (RHACOAR121d5)
   3 oxo 5Z dodedecenyl CoA + H+ + NADPH <=> (R)-Hydroxydodecanoyl-5-en-CoA + NADP+  (cytosol)
   Genes: k141_182_48

20. 3 hydroxyacyl Coa dehydratase   3R  3 hydroxy  5Z  dodedecenyl CoA (RECOAH22)
   (R)-Hydroxydodecanoyl-5-en-CoA <=> Trans cis dodedeca 2 5 dienoyl CoA + H2O  (cytosol)
   Genes: k141_105_26

21. R hydroxy acyl CoA thioesterase  C121 (RHACOAE121)
   (R)-Hydroxydodecanoyl-5-en-CoA + H2O => 3 Hydroxydodecanoic 5 en acid + CoA + H+  (cytosol)

22. R 3 Hydroxyacid Acyl CoA Synthetase  C121 (ACSPHAC121)
   3 Hydroxydodecanoic 5 en acid + ATP + CoA => (R)-Hydroxydodecanoyl-5-en-CoA + AMP + Diphosphate  (cytosol)
   Genes: k141_96_21

23. R  Hydroxyacyl CoANADP oxidoreductase (RHACOAR121d6)
   3 oxo 6Z dodedecenyl CoA + H+ + NADPH <=> 3 hydroxy 6Z dodedecenyl CoA + NADP+  (cytosol)
   Genes: k141_182_48

24. 3 hydroxyacyl Coa dehydratase   R  3 hydroxy  6Z  dodedecenyl CoA (RECOAH25)
   3 hydroxy 6Z dodedecenyl CoA <=> Trans cis dodedec 2 6 dienoyl CoA + H2O  (cytosol)
   Genes: k141_105_26

25. R hydroxy acyl CoA thioesterase  C121d6 (RHACOAE121d6)
   3 hydroxy 6Z dodedecenyl CoA + H2O => 3 Hydroxydodecanoic 6 en acid + CoA + H+  (cytosol)

26. R 3 Hydroxyacid Acyl CoA Synthetase  C121d6 (ACSPHAC121d6)
   3 Hydroxydodecanoic 6 en acid + ATP + CoA => 3 hydroxy 6Z dodedecenyl CoA + AMP + Diphosphate  (cytosol)
   Genes: k141_96_21

27. 3R  3 Hydroxyacyl CoANADP oxidoreductase (RHACOAR140), EC 1.1.1.36
   3-Oxotetradecanoyl-CoA + H+ + NADPH <=> (R)-3-hydroxytetradecanoyl-coa + NADP+  (cytosol)
   Genes: k141_182_48
   MetaNetX MNXR104022

28. 3 hydroxyacyl Coa dehydratase   3R  3 hydroxytetradecanoyl CoA (RECOAH6)
   (R)-3-hydroxytetradecanoyl-coa <=> H2O + Trans-Tetradec-2-enoyl-CoA  (cytosol)
   Genes: k141_105_26

29. R hydroxy acyl CoA thioesterase  C140 (RHACOAE140)
   (R)-3-hydroxytetradecanoyl-coa + H2O => 3 Hydroxytetradecanoic acid + CoA + H+  (cytosol)

30. R 3 Hydroxyacid Acyl CoA Synthetase  C140 (ACSPHAC140)
   3 Hydroxytetradecanoic acid + ATP + CoA => (R)-3-hydroxytetradecanoyl-coa + AMP + Diphosphate  (cytosol)
   Genes: k141_96_21

31. R  Hydroxyacyl CoANADP oxidoreductase (RHACOAR141d5)
   3 oxo 5Z tetradecenyl CoA + H+ + NADPH <=> 3 hydroxy 5Z tetradecenyl CoA + NADP+  (cytosol)
   Genes: k141_182_48

32. 3 hydroxyacyl Coa dehydratase   3R  3 hydroxy  5Z  tetradecenyl CoA (RECOAH23)
   3 hydroxy 5Z tetradecenyl CoA <=> H2O + Trans cis tetradeca 2 5 dienoyl CoA  (cytosol)
   Genes: k141_105_26

33. R hydroxy acyl CoA thioesterase  C141 (RHACOAE141d5)
   3 hydroxy 5Z tetradecenyl CoA + H2O => 3 hydroxy 5Z tetradecenic acid + CoA + H+  (cytosol)

34. R 3 Hydroxyacid Acyl CoA Synthetase  C141 (ACSPHAC141d5)
   3 hydroxy 5Z tetradecenic acid + ATP + CoA => 3 hydroxy 5Z tetradecenyl CoA + AMP + Diphosphate  (cytosol)
   Genes: k141_96_21

35. R  Hydroxyacyl CoANADP oxidoreductase (RHACOAR141d7)
   3 oxo 7Z tetradecenyl CoA + H+ + NADPH <=> (R)-3-hydroxy-cis-myristol-7-eoyl-CoA + NADP+  (cytosol)
   Genes: k141_182_48

36. 3 hydroxyacyl Coa dehydratase   3R  3 hydroxy  7Z  tetradecenyl CoA (RECOAH21)
   (R)-3-hydroxy-cis-myristol-7-eoyl-CoA <=> H2O + Trans cis tetradeca 2 7 dienoyl CoA  (cytosol)
   Genes: k141_105_26

37. R hydroxy acyl CoA thioesterase  C141 (RHACOAE141)
   (R)-3-hydroxy-cis-myristol-7-eoyl-CoA + H2O => 3 hydroxy cis myristol 7 en + CoA + H+  (cytosol)

38. R 3 Hydroxyacid Acyl CoA Synthetase  C141 (ACSPHAC141)
   3 hydroxy cis myristol 7 en + ATP + CoA => (R)-3-hydroxy-cis-myristol-7-eoyl-CoA + AMP + Diphosphate  (cytosol)
   Genes: k141_96_21

39. R  Hydroxyacyl CoANADP oxidoreductase (RHACOAR142)
   3 oxo 5Z 8Z tetradec dienyl CoA + H+ + NADPH <=> 3 hydroxy 5Z 8Z tetradecedienyl CoA + NADP+  (cytosol)
   Genes: k141_182_48

40. 3 hydroxyacyl Coa dehydratase   3R  3 hydroxy 5Z 8Z  tetradecedienyl CoA (RECOAH24)
   3 hydroxy 5Z 8Z tetradecedienyl CoA <=> H2O + Trans cis cis tetradec 2 5 8 trienoyl CoA  (cytosol)
   Genes: k141_105_26

41. R hydroxy acyl CoA thioesterase  C142 (RHACOAE142)
   3 hydroxy 5Z 8Z tetradecedienyl CoA + H2O => 3 hydroxy 5Z 8Z tetradecedienic acid + CoA + H+  (cytosol)

42. R 3 Hydroxyacid Acyl CoA Synthetase  C142 (ACSPHAC142)
   3 hydroxy 5Z 8Z tetradecedienic acid + ATP + CoA => 3 hydroxy 5Z 8Z tetradecedienyl CoA + AMP + Diphosphate  (cytosol)
   Genes: k141_96_21

43. 3R  3 Hydroxyacyl CoANADP oxidoreductase (RHACOAR60), EC 1.1.1.36
   3-Oxohexanoyl-CoA + H+ + NADPH <=> (R)-Hydroxyhexanoyl-CoA + NADP+  (cytosol)
   Genes: k141_182_48
   MetaNetX MNXR104023

44. 3 hydroxyacyl Coa dehydratase   3R  3 hydroxyhexanoyl CoA (RECOAH2)
   (R)-Hydroxyhexanoyl-CoA <=> H2O + Trans-Hex-2-enoyl-CoA  (cytosol)
   Genes: k141_105_26

45. R hydroxy acyl CoA thioesterase  C60 (RHACOAE60)
   (R)-Hydroxyhexanoyl-CoA + H2O => 3 hydroxyhexanoic acid + CoA + H+  (cytosol)

46. R 3 Hydroxyacid Acyl CoA Synthetase  C60 (ACSPHAC60)
   3 hydroxyhexanoic acid + ATP + CoA => (R)-Hydroxyhexanoyl-CoA + AMP + Diphosphate  (cytosol)
   Genes: k141_96_21

47. 3R  3 Hydroxyacyl CoANADP oxidoreductase (RHACOAR70)
   3 oxoheptanoyl CoA + H+ + NADPH <=> 3 Hydroxyheptanoyl CoA + NADP+  (cytosol)
   Genes: k141_182_48

48. 3 hydroxyacyl Coa dehydratase   3R  3 hydroxyheptanoyl CoA (RECOAH9)
   3 Hydroxyheptanoyl CoA <=> H2O + Hep 2 enoyl CoA  (cytosol)
   Genes: k141_105_26

49. R hydroxy acyl CoA thioesterase  C70 (RHACOAE70)
   3 Hydroxyheptanoyl CoA + H2O => 3 hydroxyheptanoic acid + CoA + H+  (cytosol)

50. R 3 Hydroxyacid Acyl CoA Synthetase  C70 (ACSPHAC70)
   3 hydroxyheptanoic acid + ATP + CoA => 3 Hydroxyheptanoyl CoA + AMP + Diphosphate  (cytosol)
   Genes: k141_96_21

51. 3R  3 Hydroxyacyl CoANADP oxidoreductase (RHACOAR90)
   3 Oxononanoyl CoA + H+ + NADPH <=> 3 Hydroxynonanoyl CoA + NADP+  (cytosol)
   Genes: k141_182_48

52. 3 hydroxyacyl Coa dehydratase   3R  3 hydroxynonanoyl CoA (RECOAH10)
   3 Hydroxynonanoyl CoA <=> H2O + Nona 2 enoyl CoA  (cytosol)
   Genes: k141_105_26

53. R hydroxy acyl CoA thioesterase  C90 (RHACOAE90)
   3 Hydroxynonanoyl CoA + H2O => 3 hydroxynonanoic acid + CoA + H+  (cytosol)

54. R 3 Hydroxyacid Acyl CoA Synthetase  C90 (ACSPHAC90)
   3 hydroxynonanoic acid + ATP + CoA => 3 Hydroxynonanoyl CoA + AMP + Diphosphate  (cytosol)
   Genes: k141_96_21

55. R  Hydroxyacyl CoANADP oxidoreductase (RHACOARP100)
   3 Oxophenyldecanoyl CoA + H+ + NADPH <=> 3 Hydroxyphenyldecanoyl CoA + NADP+  (cytosol)
   Genes: k141_182_48

56. 3 hydroxyacyl Coa dehydratase   3R  3 hydroxyphenyldecanoyl CoA (RECOAH11)
   3 Hydroxyphenyldecanoyl CoA <=> H2O + Phenyl deca 2 enoyl CoA  (cytosol)
   Genes: k141_105_26

57. R hydroxy phenyl acyl CoA thioesterase  Phenyl C100 (RHACOAEP100)
   3 Hydroxyphenyldecanoyl CoA + H2O => 3 Hydroxy 10 phenyldecanoic acid + CoA + H+  (cytosol)

58. R 3 Hydroxyacid Acyl CoA Synthetase  Phenyl C100 (ACSPHACP100)
   3 Hydroxy 10 phenyldecanoic acid + ATP + CoA => 3 Hydroxyphenyldecanoyl CoA + AMP + Diphosphate  (cytosol)
   Genes: k141_96_21

59. R  Hydroxyacyl CoANADP oxidoreductase (RHACOARP40)
   3 Oxophenylbutanoyl CoA + H+ + NADPH <=> 3 Hydroxyphenylbutanoyl CoA + NADP+  (cytosol)
   Genes: k141_182_48

60. 3 hydroxyacyl Coa dehydratase   3R  3 hydroxyphenylbutanoyl CoA (RECOAH17)
   3 Hydroxyphenylbutanoyl CoA <=> H2O + 4 Phenyl but 2 enoyl CoA  (cytosol)
   Genes: k141_105_26

61. R hydroxy phenyl acyl CoA thioesterase  Phenyl C40 (RHACOAEP40)
   3 Hydroxyphenylbutanoyl CoA + H2O => 3 Hydroxyphenylbutanoic acid + CoA + H+  (cytosol)

62. R 3 Hydroxyacid Acyl CoA Synthetase  Phenyl C40 (ACSPHACP40)
   3 Hydroxyphenylbutanoic acid + ATP + CoA => 3 Hydroxyphenylbutanoyl CoA + AMP + Diphosphate  (cytosol)
   Genes: k141_96_21

63. R  Hydroxyacyl CoANADP oxidoreductase (RHACOARP50)
   3 Oxophenylpentanoyl CoA + H+ + NADPH <=> 3 Hydroxyphenylpentanoyl CoA + NADP+  (cytosol)
   Genes: k141_182_48

64. 3 hydroxyacyl Coa dehydratase   3R  3 hydroxyphenylpentanoyl CoA (RECOAH16)
   3 Hydroxyphenylpentanoyl CoA <=> H2O + Phenyl pent 2 enoyl CoA  (cytosol)
   Genes: k141_105_26

65. R hydroxy phenyl acyl CoA thioesterase  Phenyl C50 (RHACOAEP50)
   3 Hydroxyphenylpentanoyl CoA + H2O => 3 Hydroxy 5 phenylpentanoic acic + CoA + H+  (cytosol)

66. R 3 Hydroxyacid Acyl CoA Synthetase  Phenyl C50 (ACSPHACP50)
   3 Hydroxy 5 phenylpentanoic acic + ATP + CoA => 3 Hydroxyphenylpentanoyl CoA + AMP + Diphosphate  (cytosol)
   Genes: k141_96_21

67. R  Hydroxyacyl CoANADP oxidoreductase (RHACOARP60)
   3 Oxophenylhexanoyl CoA + H+ + NADPH <=> 3 Hydroxyphenylhexanoyl CoA + NADP+  (cytosol)
   Genes: k141_182_48

68. 3 hydroxyacyl Coa dehydratase   3R  3 hydroxyphenylhexanoyl CoA (RECOAH15)
   3 Hydroxyphenylhexanoyl CoA <=> H2O + Phenyl hexa 2 enoyl CoA  (cytosol)
   Genes: k141_105_26

69. R hydroxy phenyl acyl CoA thioesterase  Phenyl C60 (RHACOAEP60)
   3 Hydroxyphenylhexanoyl CoA + H2O => 3 Hydroxy 6 phenylhexanoic acid + CoA + H+  (cytosol)

70. R 3 Hydroxyacid Acyl CoA Synthetase  Phenyl C60 (ACSPHACP60)
   3 Hydroxy 6 phenylhexanoic acid + ATP + CoA => 3 Hydroxyphenylhexanoyl CoA + AMP + Diphosphate  (cytosol)
   Genes: k141_96_21

71. R  Hydroxyacyl CoANADP oxidoreductase (RHACOARP70)
   3 Oxophenylheptanoyl CoA + H+ + NADPH <=> 3 Hydroxyphenylheptanoyl CoA + NADP+  (cytosol)
   Genes: k141_182_48

72. 3 hydroxyacyl Coa dehydratase   3R  3 hydroxyphenylheptanoyl CoA (RECOAH14)
   3 Hydroxyphenylheptanoyl CoA <=> H2O + Phenyl hepta 2 enoyl CoA  (cytosol)
   Genes: k141_105_26

73. R hydroxy phenyl acyl CoA thioesterase  Phenyl C70 (RHACOAEP70)
   3 Hydroxyphenylheptanoyl CoA + H2O => 3 Hydroxy 7 phenylheptanoic acid + CoA + H+  (cytosol)

74. R 3 Hydroxyacid Acyl CoA Synthetase  Phenyl C70 (ACSPHACP70)
   3 Hydroxy 7 phenylheptanoic acid + ATP + CoA => 3 Hydroxyphenylheptanoyl CoA + AMP + Diphosphate  (cytosol)
   Genes: k141_96_21

75. R  Hydroxyacyl CoANADP oxidoreductase (RHACOARP80)
   3 Oxophenyloctanoyl CoA + H+ + NADPH <=> 3 Hydroxyphenyloctanoyl CoA + NADP+  (cytosol)
   Genes: k141_182_48

76. 3 hydroxyacyl Coa dehydratase   3R  3 hydroxyphenyloctanoyl CoA (RECOAH13)
   3 Hydroxyphenyloctanoyl CoA <=> H2O + Phenyl octa 2 enoyl CoA  (cytosol)
   Genes: k141_105_26

77. R hydroxy phenyl acyl CoA thioesterase  Phenyl C80 (RHACOAEP80)
   3 Hydroxyphenyloctanoyl CoA + H2O => 3 Hydroxy 8 phenyloctanoic acid + CoA + H+  (cytosol)

78. R 3 Hydroxyacid Acyl CoA Synthetase  Phenyl C80 (ACSPHACP80)
   3 Hydroxy 8 phenyloctanoic acid + ATP + CoA => 3 Hydroxyphenyloctanoyl CoA + AMP + Diphosphate  (cytosol)
   Genes: k141_96_21

79. R  Hydroxyacyl CoANADP oxidoreductase (RHACOARP90)
   3 Oxophenylnonanoyl CoA + H+ + NADPH <=> 3 Hydroxyphenylnonanoyl CoA + NADP+  (cytosol)
   Genes: k141_182_48

80. 3 hydroxyacyl Coa dehydratase   3R  3 hydroxyphenylnonanoyl CoA (RECOAH12)
   3 Hydroxyphenylnonanoyl CoA <=> H2O + Phenyl nona 2 enoyl CoA  (cytosol)
   Genes: k141_105_26

81. R hydroxy phenyl acyl CoA thioesterase  Phenyl C90 (RHACOAEP90)
   3 Hydroxyphenylnonanoyl CoA + H2O => 3 Hydroxy 9 phenylnonanoic acid + CoA + H+  (cytosol)

82. R 3 Hydroxyacid Acyl CoA Synthetase  Phenyl C90 (ACSPHACP90)
   3 Hydroxy 9 phenylnonanoic acid + ATP + CoA => 3 Hydroxyphenylnonanoyl CoA + AMP + Diphosphate  (cytosol)
   Genes: k141_96_21

83. R  Hydroxyacyl CoANADP oxidoreductase (RHACOART60)
   3 Oxo 6 acetylthiohexanoyl CoA + H+ + NADPH <=> 3 Hydroxy 6 acetylthiohexanoyl CoA + NADP+  (cytosol)
   Genes: k141_182_48

84. 3 hydroxyacyl Coa dehydratase   3R  3 hydroxy 6 acetylthiohexanoyl CoA (RECOAH19)
   3 Hydroxy 6 acetylthiohexanoyl CoA <=> 6 acetylthiohex 2 enoyl CoA + H2O  (cytosol)
   Genes: k141_105_26

85. R hydroxy acetylthio acyl CoA thioesterase  Acetylthio C60 (RHACOAET60)
   3 Hydroxy 6 acetylthiohexanoyl CoA + H2O => 3 Hydroxy 6acetylthiohexanoic acid + CoA + H+  (cytosol)

86. R 3 Hydroxyacid Acyl CoA Synthetase  Acetylthio C60 (ACSPHACT60)
   3 Hydroxy 6acetylthiohexanoic acid + ATP + CoA => 3 Hydroxy 6 acetylthiohexanoyl CoA + AMP + Diphosphate  (cytosol)
   Genes: k141_96_21

87. R 3 Hydroxyacid Acyl CoA Synthetase  C160 (ACSPHAC160)
   3 Hydroxyhexadecanoic acid + ATP + CoA => 3 Hydroxyhexadecanoyl CoA + AMP + Diphosphate  (cytosol)
   Genes: k141_96_21

88. 3 hydroxyacyl Coa dehydratase   3R  3 hydroxyhexadecanoyl CoA (RECOAH7)
   3 Hydroxyhexadecanoyl CoA <=> H2O + Trans-Hexadec-2-enoyl-CoA  (cytosol)
   Genes: k141_105_26

89. R hydroxy acyl CoA thioesterase  C160 (RHACOAE160)
   3 Hydroxyhexadecanoyl CoA + H2O => 3 Hydroxyhexadecanoic acid + CoA + H+  (cytosol)

90. R 3 Hydroxyacid Acyl CoA Synthetase  C50 (ACSPHAC50)
   3 Hydroxypentanoic acid + ATP + CoA => 3 Hydroxpypentoyl CoA + AMP + Diphosphate  (cytosol)
   Genes: k141_96_21

91. 3 hydroxyacyl Coa dehydratase   3R  3 hydroxypentanoyl CoA (RECOAH8)
   3 Hydroxpypentoyl CoA <=> H2O + Pent-2-enoyl-CoA  (cytosol)
   Genes: k141_105_26

92. R hydroxy acyl CoA thioesterase  C50 (RHACOAE50)
   3 Hydroxpypentoyl CoA + H2O => 3 Hydroxypentanoic acid + CoA + H+  (cytosol)

93. R 3 Hydroxyacid Acyl CoA Synthetase  Acetylthio C40 (ACSPHACT40)
   3 Hydroxy 4 acetylthiobutanoic acid + ATP + CoA => 3 Hydroxy 4 acetylthiobutanyl CoA + AMP + Diphosphate  (cytosol)
   Genes: k141_96_21

94. 3 hydroxyacyl Coa dehydratase   3R  3 hydroxy 4 acetylthiobutanoyl CoA (RECOAH20)
   3 Hydroxy 4 acetylthiobutanyl CoA <=> 4 acetylthiobut 2 enoyl CoA + H2O  (cytosol)
   Genes: k141_105_26

95. R hydroxy acetylthio acyl CoA thioesterase  Acetylthio C40 (RHACOAET40)
   3 Hydroxy 4 acetylthiobutanyl CoA + H2O => 3 Hydroxy 4 acetylthiobutanoic acid + CoA + H+  (cytosol)